Glycine, serine, alanine, and threonine metabolism in Clostridium difficile CD196
Subsystem of AGORA2 Clostridium difficile CD196, a genome-scale metabolic model of Clostridium difficile CD196, version 2.01. It holds 19 reactions and 20 genes.

reaction | equation | compartment | EC | gene rule | PMID
ASPKi: aspartate kinase, irreversible | L-aspartate + ATP => 4-Phospho-L-aspartate + ADP | cytosol | - | 645462.3.1234.peg or 645462.3.2012.peg | -
ASAD: aspartate-semialdehyde dehydrogenase | L-Aspartate 4-semialdehyde + NADP+ + phosphate <=> 4-Phospho-L-aspartate + H+ + NADPH | cytosol | 1.2.1.11 | 645462.3.3191_2.peg | -
HSDx: homoserine dehydrogenase (NADH) | L-homoserine + NAD+ <=> L-Aspartate 4-semialdehyde + H+ + NADH | cytosol | 1.1.1.3 | 645462.3.1065.peg or 645462.3.1576.peg | -
HSDy: homoserine dehydrogenase (NADPH) | L-homoserine + NADP+ <=> L-Aspartate 4-semialdehyde + H+ + NADPH | cytosol | 1.1.1.3 | 645462.3.1065.peg or 645462.3.1576.peg | -
HSK: homoserine kinase | ATP + L-homoserine => ADP + H+ + O-phosphonato-L-homoserine(2-) | cytosol | 2.7.1.39 | 645462.3.2081_6.peg | -
THRS: Threonine Synthase | H2O + O-phosphonato-L-homoserine(2-) => phosphate + L-threonine | cytosol | 4.2.3.1 | 645462.3.2080.peg | -
THRAi: Threonine aldolase | L-threonine => Acetaldehyde + Glycine | cytosol | - | 645462.3.2552.peg | -
GCCa: glycine-cleavage complex | Glycine + H+ + Lipoylprotein => S-Aminomethyldihydrolipoylprotein + CO2 | cytosol | 1.4.4.2 | 645462.11.peg.1672 or 645462.11.peg.1673 | -
GCCb: glycine cleavage complex | S-Aminomethyldihydrolipoylprotein + 5,6,7,8-Tetrahydrofolate => Dihydrolipolprotein + 5,10-Methylenetetrahydrofolate + Ammonium | cytosol | 2.1.2.10 | 645462.11.peg.718 | -
GCCc: glycine-cleavage complex | Dihydrolipolprotein + NAD+ => H+ + Lipoylprotein + NADH | cytosol | 1.8.1.4 | 645462.11.peg.712 or (645462.11.peg.718 and 645462.11.peg.1672 and 645462.11.peg.1673) or (645462.11.peg.718) | -
GHMT2r: Glycine Hydroxymethyltransferase, Reversible | L-serine + 5,6,7,8-Tetrahydrofolate <=> Glycine + H2O + 5,10-Methylenetetrahydrofolate | cytosol | 2.1.2.1 | 645462.3.2689.peg or 645462.3.2801.peg | -
THRD: L-threonine dehydrogenase | NAD+ + L-threonine => L-2-amino-3-oxobutanoic acid + H+ + NADH | cytosol | 1.1.1.103 | 645462.3.1798.peg | -
AOBUTDs: L-2-amino-3-oxobutanoate decarboxylation (spontaneous) | L-2-amino-3-oxobutanoic acid + H+ => ammonioacetone + CO2 | cytosol | 1.1.1.381 | - | -
APPLDH: aminopropanol dehydrogenase | ammonioacetone + H+ + NADH => 1-Aminopropan-2-ol + NAD+ | cytosol | 1.1.1.75 | - | -
THRD_L: L-Threonine Deaminase | L-threonine => 2-Oxobutanoate + Ammonium | cytosol | 4.3.1.19 | 645462.3.2478_2.peg | -
OBDHc: 2-Oxobutanoate Dehydrogenase, Cytosolic | 2-Oxobutanoate + CoA + NAD+ => CO2 + NADH + Propanoyl-CoA | cytosol | - | - | -
PSERT: Phosphoserine Transaminase | 3-phosphonatooxypyruvate(3-) + L-glutamate => 2-Oxoglutarate + O-Phospho-L-serine | cytosol | 2.6.1.52 | 645462.3.2491_5.peg | -
PSP_L: Phosphoserine Phosphatase (L-Serine) | H2O + O-Phospho-L-serine => phosphate + L-serine | cytosol | 3.1.3.3 | 645462.3.335_4.peg or 645462.3.894_4.peg | -
SPTc: serine-pyruvate aminotransferase | Pyruvate + L-serine <=> L-alanine + 3-hydroxypyruvate | cytosol | 2.6.1.51 | 645462.11.peg.915 | -

Genes: 645462.3.3191_2.peg, 645462.3.1234.peg, 645462.3.2012.peg, 645462.11.peg.1672, 645462.11.peg.1673, 645462.11.peg.718, 645462.11.peg.712, 645462.3.2689.peg, 645462.3.2801.peg, 645462.3.1065.peg, 645462.3.1576.peg, 645462.3.2081_6.peg, 645462.3.2491_5.peg, 645462.3.335_4.peg, 645462.3.894_4.peg, 645462.11.peg.915, 645462.3.2552.peg, 645462.3.1798.peg, 645462.3.2478_2.peg, 645462.3.2080.peg